Cardiolipin Biosynthesis CL(i-12:0/i-12:0/i-20:0/i-12:0) (SMP0051320, PW052228)

Organism: Homo sapiens
Category: Disease

Summary
Cardiolipin (CL) is an important component of the inner mitochondrial membrane where it constitutes about 20% of the total lipid composition. It is essential for the optimal function of numerous enzymes that are involved in mitochondrial energy metabolism. (Wikipedia) Cardiolipin biosynthesis occurs mainly in the mitochondria, but there also exists an alternative synthesis route for CDP-diacylglycerol that takes place in the endoplasmic reticulum. This second route may supplement this pathway. All membrane-localized enzymes are coloured dark green in the image. First, dihydroxyacetone phosphate (or glycerone phosphate) from glycolysis is used by the cytosolic enzyme glycerol-3-phosphate dehydrogenase [NAD(+)] to synthesize sn-glycerol 3-phosphate. Second, the mitochondrial outer membrane enzyme glycerol-3-phosphate acyltransferase esterifies an acyl-group to the sn-1 position of sn-glycerol 3-phosphate to form 1-acyl-sn-glycerol 3-phosphate (lysophosphatidic acid or LPA). Third, the enzyme 1-acyl-sn-glycerol-3-phosphate acyltransferase converts LPA into phosphatidic acid (PA or 1,2-diacyl-sn-glycerol 3-phosphate) by esterifying an acyl-group to the sn-2 position of the glycerol backbone. PA is then transferred to the inner mitochondrial membrane to continue cardiolipin synthesis. Fourth, magnesium-dependent phosphatidate cytidylyltransferase catalyzes the conversion of PA into CDP-diacylglycerol. Fifth, CDP-diacylglycerol--glycerol-3-phosphate 3-phosphatidyltransferase synthesizes phosphatidylglycerophosphate (PGP). Sixth, phosphatidylglycerophosphatase and protein-tyrosine phosphatase dephosphorylates PGP to form phosphatidylglycerol (PG). Last, cardiolipin synthase catalyzes the synthesis of cardiolipin by transferring a phosphatidyl group from a second CDP-diacylglycerol to PG. It requires a divalent metal cation cofactor. Newly synthesized cardiolipins undergo remodeling, a process carried out by the enzyme tafazzin. A mutated tafazzin gene disrupts this post-synthetic remodeling and causes Barth syndrome (BTHS), an X-linked human disease (PMID: 16973164). BTHS patients seem to lack acyl specificity and consequently, many potential cardiolipin species can exist (PMID: 16226238).

Steps
1. NADH + Dihydroxyacetone phosphate + Hydrogen Ion => NAD + Glycerol 3-phosphate; enzyme: Glycerol-3-phosphate dehydrogenase [NAD(+)], cytoplasmic (GPD1)
2. Isododecanoyl-CoA + Glycerol 3-phosphate => Coenzyme A + LPA(i-12:0/0:0); enzyme: Glycerol-3-phosphate acyltransferase 1, mitochondrial (GPAM)
3. LPA(i-12:0/0:0) + Isododecanoyl-CoA => Coenzyme A + PA(i-12:0/i-12:0); enzyme: 1-acyl-sn-glycerol-3-phosphate acyltransferase epsilon (AGPAT5)
4. PA(i-12:0/i-12:0) + Cytidine triphosphate => Pyrophosphate + CDP-DG(i-12:0/i-12:0); enzyme: Phosphatidate cytidylyltransferase 2 (CDS2); EC 2.7.7.41
5. CDP-DG(i-12:0/i-12:0) + Glycerol 3-phosphate => Cytidine monophosphate + PGP(i-12:0/i-12:0); enzyme: CDP-diacylglycerol--glycerol-3-phosphate 3-phosphatidyltransferase, mitochondrial (PGS1); EC 2.7.8.5
6. Water + PGP(i-12:0/i-12:0) => PG(i-12:0/i-12:0) + Phosphate; enzyme: Phosphatidylglycerophosphatase and protein-tyrosine phosphatase 1 (PTPMT1)
7. PG(i-12:0/i-12:0) + CDP-DG(i-20:0/i-12:0) => Cytidine monophosphate + CL(i-12:0/i-12:0/i-20:0/i-12:0); enzyme: Cardiolipin synthase (CRLS1)

Linked pathways
Glycolysis via Dihydroxyacetone phosphate

Proteins
Phosphatidate cytidylyltransferase 2 (CDS2, O95674); Cardiolipin synthase (CRLS1, Q9UJA2); CDP-diacylglycerol--glycerol-3-phosphate 3-phosphatidyltransferase, mitochondrial (PGS1, Q32NB8); Glycerol-3-phosphate acyltransferase 1, mitochondrial (GPAM, Q9HCL2); Glycerol-3-phosphate dehydrogenase [NAD(+)], cytoplasmic (GPD1, P21695); Phosphatidylglycerophosphatase and protein-tyrosine phosphatase 1 (PTPMT1, Q8WUK0); 1-acyl-sn-glycerol-3-phosphate acyltransferase epsilon (AGPAT5, Q9NUQ2)

Metabolites
CDP-DG(i-12:0/i-12:0); CDP-DG(i-20:0/i-12:0); CL(i-12:0/i-12:0/i-20:0/i-12:0); Coenzyme A; Cytidine monophosphate; Cytidine triphosphate; Dihydroxyacetone phosphate; Glycerol 3-phosphate; Hydrogen Ion; Isododecanoyl-CoA; LPA(i-12:0/0:0); NAD; NADH; PA(i-12:0/i-12:0); PG(i-12:0/i-12:0); PGP(i-12:0/i-12:0); Phosphate; Pyrophosphate; Water

References
PMID 16678169, PMID 21173190, PMID 22409430, PMID 18238778, PMID 16460752, PMID 24549054, PMID 7772607, PMID 14702039, PMID 17974005